One subsystem of AGORA2 Escherichia sp TW09308, a genome-scale metabolic model of Escherichia sp TW09308, version 2.01: 27 reactions and 23 genes.

reaction | equation | compartment | EC | gene rule | PMID
(R)-2,3-Dihydroxy-3-methylpentanoate:NADP+ oxidoreductase | (R)-2,3-Dihydroxy-3-methylpentanoate + Nicotinamide adenine dinucleotide phosphate ⇌ (R)-3-Hydroxy-3-methyl-2-oxopentanoate + proton + Nicotinamide adenine dinucleotide phosphate - reduced | cytosol | 1.1.1.86 | ESM_RS0107875 | -
(S)-2-Aceto-2-hydroxybutanoate isomerase | (S)-2-Aceto-2-hydroxybutanoate ⇌ (R)-3-Hydroxy-3-methyl-2-oxopentanoate | cytosol | 1.1.1.86, 5.4.99.3 | ESM_RS0107875 | -
acyl-CoA dehydrogenase (Isobutiryl-CoA) | 2 isobutyryl-CoA(4-) + O2 → 2 2-Methylprop-2-enoyl-CoA + 2 Water | cytosol | 1.3.8.1 | ESM_RS0122050 | -
dihydroxy-acid dehydratase (2,3-dihydroxy-3-methylbutanoate) | (R)-2,3-Dihydroxy-3-methylbutanoate → 3-methyl-2-oxobutanoate + Water | cytosol | 4.2.1.9 | ESM_RS0107860 | -
3-methyl-2-oxobutanoate synthase | 3-Carboxy-3-hydroxy-4-methylpentanoate + Coenzyme A + proton ⇌ 3-methyl-2-oxobutanoate + Acetyl-CoA + Water | cytosol | 2.3.3.13, 4.1.3.12 | ESM_RS0111035 | -
Valine Transaminase | 2-Oxoglutarate + L-valine ⇌ 3-methyl-2-oxobutanoate + L-glutamate | cytosol | 2.6.1.42, 2.6.1.6 | ESM_RS0107855 | -
Valine-pyruvate aminotransferase, reversible | Pyruvate + L-valine ⇌ 3-methyl-2-oxobutanoate + L-alanine | cytosol | 2.6.1.66 | ESM_RS0105095 | -
Isoleucine Transaminase | 2-Oxoglutarate + L-isoleucine ⇌ 3-methyl-2-oxopentanoate + L-glutamate | cytosol | 2.6.1.42 | ESM_RS0107855 | -
2-oxoisovalerate dehydrogenase (acylating; 3-methyl-2-oxopentanoate) | 3-methyl-2-oxopentanoate + Coenzyme A + Nicotinamide adenine dinucleotide → 2-methylbutanoyl-CoA(4-) + Carbon dioxide + Nicotinamide adenine dinucleotide - reduced | cytosol | 1.2.1.25 | - | -
(S)-2-methylbutanoyl-CoA:oxygen 2,3-oxidoreductase | 2 2-methylbutanoyl-CoA(4-) + O2 → 2 2-methylcrotonoyl-CoA(4-) + 2 Water | cytosol | 1.3.8.1 | ESM_RS0122050 | -
Leucine Transaminase | 2-Oxoglutarate + L-leucine ⇌ 4-methyl-2-oxopentanoate + L-glutamate | cytosol | 2.6.1.42, 2.6.1.6, 2.6.1.67 | ESM_RS0107855 | -
2-oxoisovalerate dehydrogenase (acylating; 4-methyl-2-oxopentaoate) | 4-methyl-2-oxopentanoate + Coenzyme A + Nicotinamide adenine dinucleotide ⇌ Carbon dioxide + Isovaleryl-CoA + Nicotinamide adenine dinucleotide - reduced | cytosol | 1.2.1.25 | - | -
Dihydroxy-acid dehydratase (2,3-dihydroxy-3-methylpentanoate) | (R)-2,3-Dihydroxy-3-methylpentanoate → 3-methyl-2-oxopentanoate + Water | cytosol | 4.2.1.9 | ESM_RS0107860 | -
3 hydroxyisobutyrate dehydrogenase | 3-hydroxy-2-methylpropanoate + Nicotinamide adenine dinucleotide → 2-methyl-3-oxopropanoate + proton + Nicotinamide adenine dinucleotide - reduced | cytosol | 1.1.1.31 | ESM_RS0115050 or ESM_RS0108245 | -
3-isopropylmalate dehydrogenase (EC 1.1.1.85) | 3-Carboxy-2-hydroxy-4-methylpentanoate + Nicotinamide adenine dinucleotide ⇌ 3-Carboxy-4-methyl-2-oxopentanoate + proton + Nicotinamide adenine dinucleotide - reduced | cytosol | 1.1.1.85 | ESM_RS0111040 | -
3-isopropylmalate dehydratase | 3-Carboxy-2-hydroxy-4-methylpentanoate ⇌ 2-Isopropylmaleate + Water | cytosol | 4.2.1.33 | ESM_RS0111050 or ESM_RS0111045 or (ESM_RS0111050 and ESM_RS0111045) | -
2-isopropylmalate hydratase | 2-Isopropylmaleate + Water ⇌ 3-Carboxy-3-hydroxy-4-methylpentanoate | cytosol | 4.2.1.33 | ESM_RS0111050 or ESM_RS0111045 or (ESM_RS0111050 and ESM_RS0111045) | -
ketol-acid reductoisomerase (2,3-dihydroxy-3-methylbutanoate) | (R)-2,3-Dihydroxy-3-methylbutanoate + Nicotinamide adenine dinucleotide phosphate ⇌ (S)-2-Acetolactate + proton + Nicotinamide adenine dinucleotide phosphate - reduced | cytosol | 1.1.1.86 | ESM_RS0107875 | -
2-Acetolactate pyruvate-lyase (carboxylating) | (S)-2-Acetolactate + Thiamine diphosphate ⇌ Hydroxy ethyl Thiamin diphosphate + Pyruvate | cytosol | 2.2.1.6 | (ESM_RS0110015 or ESM_RS0111020 or ESM_RS0107850) and (ESM_RS0111025 or ESM_RS0107845 or ESM_RS0110020) | -
(S)-2-Aceto-2-hydroxybutanoate pyruvate-lyase (carboxylating) | 2-Oxobutanoate + Hydroxy ethyl Thiamin diphosphate ⇌ (S)-2-Aceto-2-hydroxybutanoate + Thiamine diphosphate | cytosol | 2.2.1.6 | (ESM_RS0110020 or ESM_RS0107845 or ESM_RS0111025) and (ESM_RS0111020 or ESM_RS0107850 or ESM_RS0110015) | -
pyruvatethiamin diphosphate acetaldehydetransferase | proton + Pyruvate + Thiamine diphosphate → Carbon dioxide + Hydroxy ethyl Thiamin diphosphate | cytosol | 2.2.1.6 | ((ESM_RS0110020 or ESM_RS0107845 or ESM_RS0111025) and (ESM_RS0110015 or ESM_RS0107850 or ESM_RS0111020)) or ESM_RS0110855 | -
Lipoamide synthase | S-Acetyldihydrolipoamide + Thiamine diphosphate → Hydroxy ethyl Thiamin diphosphate + lipoamide | cytosol | 1.2.4.1 | ESM_RS0110855 | -
(S)-2-Acetolactate isomerase | (S)-2-Acetolactate ⇌ 2-Oxo-3-hydroxyisovalerate | cytosol | 5.4.99.3, 1.1.1.86 | ESM_RS0107875 | -
ketol-acid reductoisomerase (2,3-dihydroxy-3-methylbutanoate) | (R)-2,3-Dihydroxy-3-methylbutanoate + Nicotinamide adenine dinucleotide phosphate ⇌ 2-Oxo-3-hydroxyisovalerate + proton + Nicotinamide adenine dinucleotide phosphate - reduced | cytosol | 1.1.1.86 | ESM_RS0107875 | -
2-Methylacetyl-CoA thiolase | 2-methylacetoacetyl-CoA(4-) + Coenzyme A → Acetyl-CoA + Propanoyl-CoA | cytosol | 2.3.1.16 | ESM_RS0115045 or ESM_RS0108240 or ESM_RS0105650 | -
Methylmalonyl Coenzyme A Decarboxylase | proton + (S)-methylmalonyl-CoA(5-) → Carbon dioxide + Propanoyl-CoA | cytosol | 4.1.1.9 | ESM_RS0113175 | -
methylmalonate-semialdehyde dehydrogenase (propanol) | Coenzyme A + Nicotinamide adenine dinucleotide + Propanal → proton + Nicotinamide adenine dinucleotide - reduced + Propanoyl-CoA | cytosol | 1.2.1.27 | ESM_RS0100165 | -

Subsystem: Valine, leucine, and isoleucine metabolism